# De Novo Triacylglycerol Biosynthesis TG(8:0/12:0/i-13:0) (SMP0110072, PW111115)

Organism: Bos taurus
Category: Metabolite Pathway / Metabolic
Propagated by homology from SMP0037174

## Summary
A triglyceride (TG, triacylglycerol, TAG, or triacylglyceride) is an ester derived from glycerol and three fatty acids. Triglycerides are the main constituents of body fat in humans and other animals, as well as vegetable fat. They are also present in the blood to enable the bidirectional transference of adipose fat and blood glucose from the liver, and are a major component of human skin oils (Wikipedia). De novo biosynthesis of triglycerides is also known as the phosphatidic acid pathway, and it is mainly associated with the liver and adipose tissue. All membrane-localized enzymes are coloured dark green in the image. First, dihydroxyacetone phosphate (or glycerone phosphate) from glycolysis is used by the cytosolic enzyme glycerol-3-phosphate dehydrogenase [NAD(+)] to synthesize sn-glycerol 3-phosphate. Second, the mitochondrial outer membrane enzyme glycerol-3-phosphate acyltransferase esterifies an acyl-group to the sn-1 position of sn-glycerol 3-phosphate to form 1-acyl-sn-glycerol 3-phosphate (lysophosphatidic acid or LPA). The next three steps are localized to the endoplasmic reticulum membrane. The enzyme 1-acyl-sn-glycerol-3-phosphate acyltransferase converts LPA into phosphatidic acid (1,2-diacyl-sn-glycerol 3-phosphate) by esterifying an acyl-group to the sn-2 position of the glycerol backbone. Next, magnesium-dependent phosphatidate phosphatase catalyzes the conversion of phosphatidic acid into diacylglycerol. Last, the enzyme diacylglycerol O-acyltransferase synthesizes triacylglycerol from diacylglycerol and a fatty acyl-CoA.

## Proteins
Glycerol-3-phosphate dehydrogenase [NAD(+)], cytoplasmic (GPD1, Q5EA88); Dihydroxyacetone phosphate acyltransferase (GNPAT, A4IF87); Lipin 1 (LPIN1, E1BPE8); Diacylglycerol O-acyltransferase 1 (DGAT1, Q8MK44); 1-acyl-sn-glycerol-3-phosphate acyltransferase alpha (AGPAT1, Q95JH2)

## Metabolites
Coenzyme A; DG(8:0/12:0/0:0); Dihydroxyacetone phosphate; Glycerol 3-phosphate; Hydrogen Ion; Isotridecanoyl-CoA; LPA(8:0/0:0); Lauroyl-CoA; NAD; NADH; Octanoyl-CoA; PA(8:0/12:0); Phosphate; TG(8:0/12:0/i-13:0); Water

## Reactions and transport
1. NADH + Dihydroxyacetone phosphate + Hydrogen Ion => NAD + Glycerol 3-phosphate; catalyst: Glycerol-3-phosphate dehydrogenase [NAD(+)], cytoplasmic (GPD1)
2. Octanoyl-CoA + Glycerol 3-phosphate => Coenzyme A + LPA(8:0/0:0); catalyst: Dihydroxyacetone phosphate acyltransferase (GNPAT)
3. Transport: LPA(8:0/0:0) [Mitochondrial Outer Membrane] => LPA(8:0/0:0) [Endoplasmic Reticulum Membrane]
4. LPA(8:0/0:0) + Lauroyl-CoA => Coenzyme A + PA(8:0/12:0); catalyst: 1-acyl-sn-glycerol-3-phosphate acyltransferase alpha (AGPAT1)
5. PA(8:0/12:0) + Water => DG(8:0/12:0/0:0) + Phosphate; catalyst: Lipin 1 (LPIN1)
6. DG(8:0/12:0/0:0) + Isotridecanoyl-CoA => Coenzyme A + TG(8:0/12:0/i-13:0); catalyst: Diacylglycerol O-acyltransferase 1 (DGAT1)

## Linked pathways
Glycolysis via Dihydroxyacetone phosphate

## References
PMID 8944226, PMID 16305752, PMID 11860120, PMID 19393038, PMID 11827942, PMID 12077321